One subsystem of Genome-scale model of Yarrowia lipolytica (edkerk/YarrowiaLipolytica-GEM), a genome-scale metabolic model of an organism or community that the file does not name: 3 reactions.

- 2-oxoglutarate + gamma-aminobutyrate -> L-glutamate + succinic semialdehyde in the cytoplasm. 4-aminobutyrate transaminase (EC 2.6.1.19), no gene assigned.
- H2O + NADP(+) + succinic semialdehyde -> 2 H+ + NADPH + succinate in the cytoplasm. succinate-semialdehyde dehydrogenase (NADP) (EC 1.2.1.16), no gene assigned.
- H+ + L-glutamate -> CO2 + gamma-aminobutyrate in the cytoplasm. glutamate decarboxylase (EC 4.1.1.15), no gene assigned.

Subsystem: Butanoate metabolism